One subsystem of filtered-Reactions.tbl (DriesClose/Validation-PaRMMoSaHN), a genome-scale metabolic model of an organism or community that the file does not name: 9 reactions and 7 genes.

reaction | equation | compartment | EC | gene rule | PMID
acetyl-CoA:phosphate acetyltransferase | Phosphate + Acetyl-CoA ⇌ CoA + Acetylphosphate | cytosol | 2.3.1.8 | EABAIN_08950 | -
ATP:acetate phosphotransferase | ATP + Acetate ⇌ ADP + Acetylphosphate | cytosol | 2.7.2.1 | EABAIN_11190 or EABAIN_11195 | -
5,10-methylenetetrahydrofolate:NADP+ oxidoreductase | NADP + 5-10-Methylenetetrahydrofolate ⇌ NADPH + 5-10-Methenyltetrahydrofolate | cytosol | 1.5.1.5 | EABAIN_04590 | -
5,10-Methenyltetrahydrofolate 5-hydrolase(decyclizing) | H2O + 5-10-Methenyltetrahydrofolate ⇌ H+ + 10-Formyltetrahydrofolate | cytosol | 3.5.4.9 | EABAIN_04590 | -
L-serine ammonia-lyase | L-Serine → Pyruvate + NH3 | cytosol | 4.3.1.19, 4.2.1.16 | EABAIN_04440 and EABAIN_04445 | -
L-Serine hydro-lyase (deaminating) | L-Serine ⇌ H2O + Dehydroalanine | cytosol | 4.3.1.17, 4.2.1.13 | EABAIN_04440 and EABAIN_04445 | -
2-Aminoacrylate aminohydrolase | H2O + Dehydroalanine → Pyruvate + NH3 | cytosol | 4.3.1.17, 4.2.1.13 | EABAIN_04440 and EABAIN_04445 | -
5,10-Methylenetetrahydrofolate:glycine hydroxymethyltransferase | H2O + Glycine + 5-10-Methylenetetrahydrofolate ⇌ L-Serine + Tetrahydrofolate | cytosol | 2.1.2.1 | EABAIN_03080 | -
5,10-methylenetetrahydromethanopterin:glycine hydroxymethyltransferase | L-Serine + H4MPT → H2O + Glycine + 5,10-Methylenetetrahydromethanopterin | cytosol | 2.1.2.1 | EABAIN_03080 | -

Subsystem: purine nucleobases degradation II (anaerobic)